Pathway: Degradation of aromatic compounds - Aeromicrobium sp. A1-2
KEGG pathway aeb01220
Organism: Aeromicrobium sp. A1-2 (Prokaryotes > Bacteria > Actinomycetota > Aeromicrobium)
Genes are placed on KEGG's reference pathway by orthology. The organism may not use every step.
Class: Pathway map

[Reactions]
  2-Hydroxymuconate <=> gamma-Oxalocrotonate (R03966, EC 5.3.2.6). Catalysed by 4-oxalocrotonate tautomerase: C6I20_01185.
  2-Hydroxy-2,4-pentadienoate => 4-Hydroxy-2-oxopentanoate. 2-Hydroxy-2,4-pentadienoate + H2O <=> 4-Hydroxy-2-oxopentanoate (R02601, EC 4.2.1.80). Catalysed by 2-keto-4-pentenoate hydratase: C6I20_03235.
  4-Hydroxy-2-oxopentanoate => Pyruvate + Acetaldehyde. Acetaldehyde + Pyruvate <=> 4-Hydroxy-2-oxopentanoate (R00750, EC 4.1.3.39). Catalysed by 4-hydroxy 2-oxovalerate aldolase: dmpG (C6I20_03245).
  Acetaldehyde => Acetyl-CoA. Acetaldehyde + CoA + NAD+ <=> Acetyl-CoA + NADH + H+ (R00228, EC 1.2.1.10). Catalysed by acetaldehyde dehydrogenase: C6I20_03240.
  2-Hydroxy-5-methyl-cis,cis-muconate <=> 2-Oxo-5-methyl-cis-muconate (R05389, EC 5.3.2.6). Catalysed by 4-oxalocrotonate tautomerase: C6I20_01185.
  trans-Cinnamate => cis-3-(3-Carboxyethenyl)-3,5-cyclohexadiene-1,2-diol. trans-Cinnamate + Oxygen + NADH + H+ <=> cis-3-(3-Carboxyethenyl)-3,5-cyclohexadiene-1,2-diol + NAD+ (R06783, EC 1.14.12.19). Catalysed by 3-phenylpropionate/trans-cinnamate dioxygenase ferredoxin reductase component: C6I20_08585, C6I20_12220, C6I20_13785, C6I20_15880; 3-phenylpropionate/trans-cinnamate dioxygenase ferredoxin component: C6I20_06510.
  2-Oxo-2,3-dihydrofuran-5-acetate => 3-Oxoadipate. 2-Oxo-2,3-dihydrofuran-5-acetate + H2O <=> 3-Oxoadipate (R02991, EC 3.1.1.24). Catalysed by 3-oxoadipate enol-lactonase: C6I20_13565, C6I20_13645.
  epsilon-Caprolactone => 6-Hydroxyhexanoic acid. epsilon-Caprolactone + H2O <=> 6-Hydroxyhexanoic acid (R03751, EC 3.1.1.17). Catalysed by gluconolactonase: C6I20_02980.
  3,4-Dihydroxy-9,10-secoandrosta-1,3,5(10)-triene-9,17-dione => 3-Hydroxy-5,9,17-trioxo-4,5:9,10-disecoandrosta-1(10),2-dien-4-oate. 3,4-Dihydroxy-9,10-secoandrosta-1,3,5(10)-triene-9,17-dione + Oxygen <=> 3-Hydroxy-5,9,17-trioxo-4,5:9,10-disecoandrosta-1(10),2-dien-4-oate (R04597, EC 1.13.11.25). Catalysed by 3,4-dihydroxy-9,10-secoandrosta-1,3,5(10)-triene-9,17-dione 4,5-dioxygenase: C6I20_03270.
  3-Hydroxy-5,9,17-trioxo-4,5:9,10-disecoandrosta-1(10),2-dien-4-oate => 3-[(3aS,4S,7aS)-7a-Methyl-1,5-dioxo-octahydro-1H-inden-4-yl]propanoate. 3-Hydroxy-5,9,17-trioxo-4,5:9,10-disecoandrosta-1(10),2-dien-4-oate + H2O <=> 3-[(3aS,4S,7aS)-7a-Methyl-1,5-dioxo-octahydro-1H-inden-4-yl]propanoate + (2Z,4Z)-2-Hydroxyhexa-2,4-dienoate (R09883, EC 3.7.1.17). Catalysed by 4,5:9,10-diseco-3-hydroxy-5,9,17-trioxoandrosta-1(10),2-diene-4-oate hydrolase: C6I20_03265.
  Phenylpropanoate => cis-3-(Carboxy-ethyl)-3,5-cyclo-hexadiene-1,2-diol. Phenylpropanoate + Oxygen + NADH + H+ <=> cis-3-(Carboxy-ethyl)-3,5-cyclo-hexadiene-1,2-diol + NAD+ (R06782, EC 1.14.12.19). Catalysed by 3-phenylpropionate/trans-cinnamate dioxygenase ferredoxin reductase component: C6I20_08585, C6I20_12220, C6I20_13785, C6I20_15880; 3-phenylpropionate/trans-cinnamate dioxygenase ferredoxin component: C6I20_06510.
